One subsystem of phaeogem Ectocarpus sp6 SP, a genome-scale metabolic model of Ectocarpus: 4 reactions and 12 genes.

- malonyl-CoA + oleoyl-CoA + H+ -> (11Z)-3-oxoicosa-11-enoyl-CoA + CO2 + CoA in the cytosol. 3-oxo-(11Z)-icos-11-enoyl-CoA synthase, encoded by (Ecto_sp6_S_contig160_4620_1) or (Ecto_sp6_S_contig7_16107_1) or (Ecto_sp6_S_contig125_2408_1) or (Ecto_sp6_S_contig8_16982_1) or (Ecto_sp6_S_contig46_12609_1) or (Ecto_sp6_S_contig64_15270_1 and Ecto_sp6_S_contig302_9310_1) or (Ecto_sp6_S_contig302_9310_1) or (Ecto_sp6_S_contig46_12608_1).
- (11Z)-3-oxoicosa-11-enoyl-CoA + NADPH + H+ -> 3R-hydroxy-(11Z)-eicos-11-enoyl-CoA + NADP+ in the cytosol. RXN-14484, encoded by Ecto_sp6_S_contig12_2148_1.
- 3R-hydroxy-(11Z)-eicos-11-enoyl-CoA -> (2E,11Z)-icosa-2,11-dienoyl-CoA + H2O in the cytosol. RXN-14485, encoded by (Ecto_sp6_S_contig74_16507_1) or (Ecto_sp6_S_contig59_14518_1).
- (2E,11Z)-icosa-2,11-dienoyl-CoA + NADPH + H+ -> (11Z)-icosenoyl-CoA + NADP+ in the cytosol. RXN-14486, encoded by Ecto_sp6_S_contig16_4543_1.

Genes: Ecto_sp6_S_contig160_4620_1, Ecto_sp6_S_contig7_16107_1, Ecto_sp6_S_contig125_2408_1, Ecto_sp6_S_contig8_16982_1, Ecto_sp6_S_contig46_12609_1, Ecto_sp6_S_contig64_15270_1, Ecto_sp6_S_contig302_9310_1, Ecto_sp6_S_contig46_12608_1, Ecto_sp6_S_contig12_2148_1, Ecto_sp6_S_contig74_16507_1, Ecto_sp6_S_contig59_14518_1, Ecto_sp6_S_contig16_4543_1

Subsystem: (9Z)-tricosene biosynthesis